Transport, Vacuolar in Saccharomyces cerevisiae S288C
Subsystem of Results_151012_glucose_0.25_iMM904_NADcorrected_1127_FTHFLm (tlawrence3/Tasmanian-Devil), a genome-scale metabolic model of Saccharomyces cerevisiae S288C. It holds 17 reactions and 4 genes.
The model file names no subsystems; reactions are grouped by the subsystem or pathway that their identifiers have in BiGG, VMH, KEGG or MetaCyc, so a group may be only a fragment of its pathway.

1. CO2 vacuolar transport
   CO2 [cytosol] <=> CO2 [vacuole]

2. Glycogen vacuolar  transport  via autophagy
   Glycogen [cytosol] => Glycogen [vacuole]

3. Glucose transport  vacuolar
   D_Glucose [cytosol] <=> D_Glucose [vacuole]

4. H2O transport  vacuolar
   H2O [cytosol] <=> H2O [vacuole]

5. Phosphatidylethanolamine vacuolar transport  yeast specific
   phosphatidylethanolamine yeast specific [cytosol] <=> phosphatidylethanolamine yeast specific [vacuole]

6. Phosphatidylserine vacuolar transport  yeast specific
   phosphatidylserine yeast specific [cytosol] <=> phosphatidylserine yeast specific [vacuole]

7. Trehalose vacuolar transport via proton symport
   H [cytosol] + Trehalose [cytosol] <=> H [vacuole] + Trehalose [vacuole]

8. L asparagine transport in via proton antiport  vacuolar
   L_Asparagine [cytosol] + H [vacuole] => L_Asparagine [vacuole] + H [cytosol]
   Genes: AVT1 [YJR001W]

9. L asparagine transport out via proton symport  vacuolar
   L_Asparagine [vacuole] + H [vacuole] => L_Asparagine [cytosol] + H [cytosol]
   Genes: AVT3 [YKL146W] or AVT4 [YNL101W]

10. L glutamine transport in via proton antiport  vacuolar
   L_Glutamine [cytosol] + H [vacuole] => L_Glutamine [vacuole] + H [cytosol]
   Genes: AVT1 [YJR001W]

11. L glutamine transport out via proton symport  vacuolar
   L_Glutamine [vacuole] + H [vacuole] => L_Glutamine [cytosol] + H [cytosol]
   Genes: AVT3 [YKL146W] or AVT4 [YNL101W]

12. L isoleucine transport in via proton antiport  vacuolar
   H [vacuole] + L_Isoleucine [cytosol] => H [cytosol] + L_Isoleucine [vacuole]
   Genes: AVT1 [YJR001W]

13. L isoleucine transport out via proton symport  vacuolar
   H [vacuole] + L_Isoleucine [vacuole] => H [cytosol] + L_Isoleucine [cytosol]
   Genes: AVT3 [YKL146W] or AVT4 [YNL101W]

14. L leucine transport in via proton antiport  vacuolar
   H [vacuole] + L_Leucine [cytosol] => H [cytosol] + L_Leucine [vacuole]
   Genes: AVT1 [YJR001W]

15. L leucine transport out via proton symport  vacuolar
   H [vacuole] + L_Leucine [vacuole] => H [cytosol] + L_Leucine [cytosol]
   Genes: AVT4 [YNL101W] or AVT3 [YKL146W]

16. L tyrosine transport in via proton antiport  vacuolar
   H [vacuole] + L_Tyrosine [cytosol] => H [cytosol] + L_Tyrosine [vacuole]
   Genes: VBA2 [YBR293W] or AVT1 [YJR001W]

17. L tyrosine transport out via proton symport  vacuolar
   H [vacuole] + L_Tyrosine [vacuole] => H [cytosol] + L_Tyrosine [cytosol]
   Genes: AVT3 [YKL146W] or AVT4 [YNL101W]